Valine, leucine and isoleucine degradation in an organism or community that the file does not name
Subsystem of SRR9205621.asm1 (Gibbons-Lab/2021_microbiome_course_data), a genome-scale metabolic model of an organism or community that the file does not name. It holds 6 reactions and 3 genes.
The model file names no subsystems; reactions are grouped by the subsystem or pathway that their identifiers have in BiGG, VMH, KEGG or MetaCyc, so a group may be only a fragment of its pathway.

1. 2 Methylprop 2 enoyl CoA  2 Methylbut 2 enoyl CoA, EC 4.2.1.17
   Trans-2-Methylbut-2-enoyl-CoA + H2O -> (S)-3-Hydroxy-2-methylbutyryl-CoA  (cytosol)
   Rhea 31119, 31120; KEGG R04204; MetaNetX MNXR97894

2. 3 hydroxyacyl CoA dehydrogenase  2 Methylacetoacetyl CoA, EC 1.1.1.178, 1.1.1.35
   (S)-3-Hydroxy-2-methylbutyryl-CoA + NAD+ <-> 2-Methyl-3-acetoacetyl-CoA + H+ + NADH  (cytosol)
   Genes: k141_58_57
   Rhea 13281, 13282; KEGG R04203; MetaNetX MNXR100550

3. 2-Methylacetyl-CoA thiolase, EC 2.3.1.16, 2.3.1.9
   2-Methyl-3-acetoacetyl-CoA + CoA -> Acetyl-CoA + Propanoyl-CoA  (cytosol)
   Rhea 30719, 30720; KEGG R00927; MetaNetX MNXR95195

4. 2-oxoisovalerate dehydrogenase (acylating; 4-methyl-2-oxopentaoate), EC 1.2.1.25
   4-Methyl-2-oxopentanoate + CoA + NAD+ <-> CO2 + Isovaleryl-CoA + NADH  (cytosol)
   Genes: k141_24_171 or k141_29_1
   Rhea 25177, 25178; KEGG R01651; MetaNetX MNXR102172

5. 2-oxoisovalerate dehydrogenase (acylating; 3-methyl-2-oxobutanoate), EC 1.2.1.25
   3-Methyl-2-oxobutanoate + CoA + NAD+ -> CO2 + Isobutyryl-CoA + NADH  (cytosol)
   Genes: k141_24_171 or k141_29_1
   Rhea 13997, 13998; KEGG R01210; MetaNetX MNXR102173

6. 2-oxoisovalerate dehydrogenase (acylating; 3-methyl-2-oxopentanoate), EC 1.2.1.25
   (S)-3-Methyl-2-oxopentanoate + CoA + NAD+ -> 2-Methylbutanoyl-CoA + CO2 + NADH  (cytosol)
   Genes: k141_24_171 or k141_29_1
   Rhea 30907, 30908; MetaNetX MNXR102174